A KEGG organism pathway
Organism: Planococcus dechangensis (Prokaryotes > Bacteria > Bacilli > Planococcus) (part 2 of 2)
Derived from the reference map by orthology, which does not show that the pathway is active here.

Further reactions:
* Acetaldehyde <=> Acetate. Acetaldehyde + NAD+ + H2O <=> Acetate + NADH + H+ (R00710, EC 1.2.1.3). Catalysed by aldehyde dehydrogenase (NAD+): H1Q58_10795.
* Acetate <=> Acetyl-CoA. ATP + Acetate + CoA <=> AMP + Diphosphate + Acetyl-CoA (R00235, EC 6.2.1.1). Catalysed by acetyl-CoA synthetase: acsA (H1Q58_06400), H1Q58_06460, H1Q58_13705.
* Propanoyl-CoA + Acetyl-CoA <=> 2-Methylacetoacetyl-CoA. Propanoyl-CoA + Acetyl-CoA <=> CoA + 2-Methylacetoacetyl-CoA (R00927, EC 2.3.1.16). Catalysed by acetyl-CoA acyltransferase: H1Q58_02425, H1Q58_05710.
* Acetaldehyde <=> Acetate. Acetaldehyde + NADP+ + H2O <=> Acetate + NADPH + H+ (R00711, EC 1.2.1.-). Catalysed by aldehyde dehydrogenase: H1Q58_14340.
* Malonyl-CoA <=> Dodecanoyl-[acyl-carrier protein]. Malonyl-CoA + Acetyl-CoA <=> Dodecanoyl-[acyl-carrier protein] (R11671). Catalysed by 3-oxoacyl-[acyl-carrier protein] reductase: H1Q58_01975, H1Q58_09810, fabG (H1Q58_10095); enoyl-[acyl-carrier protein] reductase I: fabI (H1Q58_10860); [acyl-carrier-protein] S-malonyltransferase: fabD.
* L-Aspartate <=> Oxaloacetate. L-Aspartate + 2-Oxoglutarate <=> Oxaloacetate + L-Glutamate (R00355, EC 2.6.1.1). Catalysed by aspartate aminotransferase: H1Q58_09220.
* Oxaloacetate <=> Phosphoenolpyruvate. ATP + Oxaloacetate <=> ADP + Phosphoenolpyruvate + CO2 (R00341, EC 4.1.1.49). Catalysed by phosphoenolpyruvate carboxykinase (ATP): pckA (H1Q58_06200).
* sn-Glycerol 1-phosphate <=> Heptaprenylglyceryl phosphate. sn-Glycerol 1-phosphate + all-trans-Heptaprenyl diphosphate <=> Heptaprenylglyceryl phosphate + Diphosphate (R12699, EC 2.5.1.-). Catalysed by heptaprenylglyceryl phosphate synthase: H1Q58_04700.
* Heptaprenylglycerol <=> Diacetylheptaprenylglycerol. Heptaprenylglycerol + 2 Acetyl-CoA <=> Diacetylheptaprenylglycerol + 2 CoA (R12701, EC 2.3.1.-). Catalysed by heptaprenylglycerol acetyltransferase: H1Q58_05510.
* Pyruvate <=> Phosphoenolpyruvate. ATP + Pyruvate <=> ADP + Phosphoenolpyruvate (R00200, EC 2.7.1.40). Catalysed by pyruvate kinase: pyk (H1Q58_06580).
* Pyruvate <=> Acetyl-CoA. Pyruvate + CoA + NAD+ <=> Acetyl-CoA + CO2 + NADH + H+ (R00209, EC 1.2.1.104). Catalysed by pyruvate dehydrogenase E1 component subunit alpha: pdhA (H1Q58_10620); pyruvate dehydrogenase E1 component subunit beta: H1Q58_10615; dihydrolipoyl dehydrogenase: lpdA; pyruvate dehydrogenase E2 component (dihydrolipoyllysine-residue acetyltransferase): H1Q58_07945, H1Q58_10610.
* Sinapyl alcohol <=> Syringyl lignin (R03919, EC 1.11.1.21). Catalysed by catalase-peroxidase: katG (H1Q58_16005).
* L-Tyrosine <=> 3-(4-Hydroxyphenyl)pyruvate. L-Tyrosine + 2-Oxoglutarate <=> 3-(4-Hydroxyphenyl)pyruvate + L-Glutamate (R00734, EC 2.6.1.1, 2.6.1.9). Catalysed by aspartate aminotransferase: H1Q58_09220; histidinol-phosphate aminotransferase: H1Q58_01550.
* Coniferyl alcohol <=> Guaiacyl lignin (R02596, EC 1.11.1.21). Catalysed by catalase-peroxidase: katG.
* 4-Coumaryl alcohol <=> p-Hydroxyphenyl lignin (R04007, EC 1.11.1.21). Catalysed by catalase-peroxidase: katG.
* Dimethylallyl diphosphate <=> tRNA containing 6-isopentenyladenosine. Dimethylallyl diphosphate + tRNA adenine <=> Diphosphate + tRNA containing 6-isopentenyladenosine (R01122, EC 2.5.1.75). Catalysed by tRNA dimethylallyltransferase: miaA (H1Q58_09750).
* Dimethylallyl diphosphate <=> 1-Hydroxy-2-methyl-2-butenyl 4-diphosphate. Dimethylallyl diphosphate + 2 Oxidized ferredoxin + H2O <=> 1-Hydroxy-2-methyl-2-butenyl 4-diphosphate + 2 Reduced ferredoxin + 2 H+ (R08210, EC 1.17.7.4). Catalysed by 4-hydroxy-3-methylbut-2-en-1-yl diphosphate reductase: H1Q58_07490.
* Menaquinone <=> Menaquinol. Menaquinone + H+ + NADH <=> Menaquinol + NAD+ (R02964, EC 1.6.5.2). Catalysed by NAD(P)H dehydrogenase (quinone): wrbA (H1Q58_02280); NAD(P)H dehydrogenase (quinone): H1Q58_03480, H1Q58_15125.
* Phylloquinol <=> Phylloquinone. Phylloquinone + NADH + H+ <=> Phylloquinol + NAD+ (R03816, EC 1.6.5.2). Catalysed by NAD(P)H dehydrogenase (quinone): wrbA; NAD(P)H dehydrogenase (quinone): H1Q58_03480, H1Q58_15125.
* L-Valine <=> 3-Methyl-2-oxobutanoic acid. L-Valine + H2O + NAD+ <=> 3-Methyl-2-oxobutanoic acid + Ammonia + NADH + H+ (R01434, EC 1.4.1.9). Catalysed by leucine dehydrogenase: H1Q58_07775.
* L-Isoleucine <=> (S)-3-Methyl-2-oxopentanoic acid. L-Isoleucine + NAD+ + H2O <=> (S)-3-Methyl-2-oxopentanoic acid + Ammonia + NADH + H+ (R02196, EC 1.4.1.9). Catalysed by leucine dehydrogenase: H1Q58_07775.
* 2-Oxoglutarate <=> Succinyl-CoA. 2-Oxoglutarate + CoA + NAD+ <=> Succinyl-CoA + CO2 + NADH + H+ (R08549, EC 1.2.1.105). Catalysed by 2-oxoglutarate dehydrogenase E1 component: H1Q58_08875; dihydrolipoyl dehydrogenase: lpdA; 2-oxoglutarate dehydrogenase E2 component (dihydrolipoamide succinyltransferase): odhB (H1Q58_08870).
* L-Glutamate <=> 2-Oxoglutarate. 2 L-Glutamate + NADP+ <=> L-Glutamine + 2-Oxoglutarate + NADPH + H+ (R00114, EC 1.4.1.13). Catalysed by glutamate synthase (NADPH) large chain: gltB (H1Q58_14460); glutamate synthase (NADPH) small chain: H1Q58_14455.
* L-Glutamate <=> L-Glutamyl 5-phosphate. ATP + L-Glutamate <=> ADP + L-Glutamyl 5-phosphate (R00239, EC 2.7.2.11). Catalysed by glutamate 5-kinase: proB (H1Q58_15895).
* Uroporphyrinogen I <=> Coproporphyrinogen I. Uroporphyrinogen I <=> Coproporphyrinogen I + 4 CO2 (R04972, EC 4.1.1.37). Catalysed by uroporphyrinogen decarboxylase: hemE.
* Coproporphyrinogen III <=> Coproporphyrin III. Coproporphyrinogen III + 3 Oxygen <=> Coproporphyrin III + 3 Hydrogen peroxide (R04178, EC 1.3.3.15). Catalysed by protoporphyrinogen/coproporphyrinogen III oxidase: H1Q58_01600.
* Heme <=> Heme O. Heme + H2O + trans,trans-Farnesyl diphosphate <=> Heme O + Diphosphate (R07411, EC 2.5.1.141). Catalysed by heme o synthase: H1Q58_10515.
* Heme O <=> Heme A. Heme O + H2O + 2 Acceptor <=> Heme A + 2 Reduced acceptor (R07412, EC 1.17.99.9). Catalysed by heme a synthase: H1Q58_10520.
* Heme <=> 5-Oxo-delta-bilirubin. Heme + 5 Reduced acceptor + 4 Oxygen <=> 5-Oxo-delta-bilirubin + Fe2+ + Formaldehyde + 5 Acceptor + 4 H2O (R10468, EC 1.14.99.48). Catalysed by heme oxygenase (staphylobilin-producing): H1Q58_15825.
* 3-Phospho-D-glycerate <=> 3-Phospho-D-glyceroyl phosphate. ATP + 3-Phospho-D-glycerate <=> ADP + 3-Phospho-D-glyceroyl phosphate (R01512, EC 2.7.2.3). Catalysed by phosphoglycerate kinase: H1Q58_05625.
* 3-Phospho-D-glycerate <=> 3-Phosphonooxypyruvate. 3-Phospho-D-glycerate + NAD+ <=> 3-Phosphonooxypyruvate + NADH + H+ (R01513, EC 1.1.1.95). Catalysed by D-3-phosphoglycerate dehydrogenase / 2-oxoglutarate reductase: H1Q58_14055.
* L-Serine <=> Pyruvate. L-Serine <=> Pyruvate + Ammonia (R00220, EC 4.3.1.17, 4.3.1.19). Catalysed by L-serine dehydratase: sdaAA (H1Q58_10120), sdaAB (H1Q58_10125); threonine dehydratase: ilvA (H1Q58_04230).
* L-Serine <=> O-Phospho-L-serine. O-Phospho-L-serine + H2O <=> L-Serine + Orthophosphate (R00582, EC 3.1.3.3). Catalysed by phosphoserine phosphatase: H1Q58_14050.
* L-Cystathionine <=> L-Cysteine. L-Cystathionine + H2O <=> L-Cysteine + Ammonia + 2-Oxobutanoate (R01001, EC 4.4.1.1). Catalysed by cystathionine gamma-lyase / homocysteine desulfhydrase: H1Q58_13505.
* L-Cystathionine <=> L-Homocysteine. L-Cystathionine + H2O <=> L-Homocysteine + Ammonia + Pyruvate (R01286, EC 4.4.1.13). Catalysed by cysteine-S-conjugate beta-lyase: H1Q58_11560; cysteine-S-conjugate beta-lyase: H1Q58_05950, H1Q58_11925.
* L-Homocysteine <=> L-Methionine. 5-Methyltetrahydrofolate + L-Homocysteine <=> Tetrahydrofolate + L-Methionine (R00946, EC 2.1.1.13). Catalysed by 5-methyltetrahydrofolate--homocysteine methyltransferase: metH (H1Q58_03060); methionine synthase / methylenetetrahydrofolate reductase (NADH): H1Q58_03055.
* 2-(2'-Methylthio)ethylmalic acid <=> 3-(2'-Methylthio)ethylmalic acid (R08620, EC 4.2.1.170). Catalysed by 3-isopropylmalate/(R)-2-methylmalate dehydratase large subunit: leuC.
* 2-Oxo-5-methylthiopentanoic acid <=> Homomethionine. 2-Oxo-5-methylthiopentanoic acid + L-Amino acid <=> Homomethionine + 2-Oxo acid (R08622, EC 2.6.1.-). Catalysed by branched-chain amino acid aminotransferase: ilvE, H1Q58_15920.
* D-Glycerate <=> 2-Phospho-D-glycerate. D-Glycerate + ATP <=> 2-Phospho-D-glycerate + ADP (R08572, EC 2.7.1.165). Catalysed by glycerate 2-kinase: H1Q58_07995.
* 2-Phospho-D-glycerate <=> Phosphoenolpyruvate. 2-Phospho-D-glycerate <=> Phosphoenolpyruvate + H2O (R00658, EC 4.2.1.11). Catalysed by enolase 1/2/3: eno (H1Q58_05640).
* 2-Phospho-D-glycerate <=> 3-Phospho-D-glycerate (R01518, EC 5.4.2.11, 5.4.2.12). Catalysed by 2,3-bisphosphoglycerate-dependent phosphoglycerate mutase: H1Q58_11460; 2,3-bisphosphoglycerate-independent phosphoglycerate mutase: H1Q58_05635.
* Ammonia <=> L-Glutamine. L-Glutamine + H2O <=> L-Glutamate + Ammonia (R00256, EC 3.5.1.2, 6.3.5.5). Catalysed by glutaminase: glsA (H1Q58_13870); carbamoyl-phosphate synthase large subunit: H1Q58_00305, carB; carbamoyl-phosphate synthase small subunit: H1Q58_00310, carA; phosphoribosylformylglycinamidine synthase subunit PurQ / glutaminase: purQ (H1Q58_04645).
* L-Proline <=> (S)-1-Pyrroline-5-carboxylate. L-Proline + NAD+ <=> (S)-1-Pyrroline-5-carboxylate + NADH + H+ (R01248, EC 1.5.1.2). Catalysed by pyrroline-5-carboxylate reductase: proC (H1Q58_08430).
* L-Proline <=> (S)-1-Pyrroline-5-carboxylate. L-Proline + NADP+ <=> (S)-1-Pyrroline-5-carboxylate + NADPH + H+ (R01251, EC 1.5.1.2). Catalysed by pyrroline-5-carboxylate reductase: proC.
* L-Proline <=> (S)-1-Pyrroline-5-carboxylate. L-Proline + Quinone <=> (S)-1-Pyrroline-5-carboxylate + Hydroquinone (R01253, EC 1.5.5.2). Catalysed by proline dehydrogenase: H1Q58_01650, H1Q58_01685.
* ATP + Glycerol <=> ADP + sn-Glycerol 3-phosphate (R00847, EC 2.7.1.30). Catalysed by glycerol kinase: glpK (H1Q58_03540), glpK (H1Q58_11765).
* Links D-Glyceraldehyde and D-Glycerate. D-Glyceraldehyde + NAD+ + H2O <=> D-Glycerate + NADH + H+ (R01752, EC 1.2.1.3). Catalysed by aldehyde dehydrogenase (NAD+): H1Q58_10795.
* CDP-diacylglycerol <=> Phosphatidylserine. CDP-diacylglycerol + L-Serine <=> CMP + Phosphatidylserine (R01800, EC 2.7.8.8). Catalysed by CDP-diacylglycerol---serine O-phosphatidyltransferase: pssA (H1Q58_07265).
* Phosphatidylserine <=> Phosphatidylethanolamine. Phosphatidylserine <=> Phosphatidylethanolamine + CO2 (R02055, EC 4.1.1.65). Catalysed by phosphatidylserine decarboxylase: H1Q58_07270.
* Phosphatidate <=> CDP-diacylglycerol. CTP + Phosphatidate <=> Diphosphate + CDP-diacylglycerol (R01799, EC 2.7.7.41). Catalysed by phosphatidate cytidylyltransferase: H1Q58_09945.
* Phosphatidate <=> 1-Acyl-sn-glycerol 3-phosphate. Phosphatidate + CoA <=> 1-Acyl-sn-glycerol 3-phosphate + Acyl-CoA (R02241, EC 2.3.1.51). Catalysed by 1-acyl-sn-glycerol-3-phosphate acyltransferase: H1Q58_08950, H1Q58_09415.
* 1,2-Diacyl-sn-glycerol <=> Phosphatidate. ATP + 1,2-Diacyl-sn-glycerol <=> ADP + Phosphatidate (R02240, EC 2.7.1.107). Catalysed by diacylglycerol kinase (ATP): H1Q58_04745.
* Phosphatidylethanolamine <=> Phosphatidyl-N-methylethanolamine. S-Adenosyl-L-methionine + Phosphatidylethanolamine <=> S-Adenosyl-L-homocysteine + Phosphatidyl-N-methylethanolamine (R02056, EC 2.1.1.17). Catalysed by phosphatidylethanolamine/phosphatidyl-N-methylethanolamine N-methyltransferase: H1Q58_16430.
* Phosphatidyl-N-methylethanolamine <=> Phosphatidyl-N-dimethylethanolamine. S-Adenosyl-L-methionine + Phosphatidyl-N-methylethanolamine <=> S-Adenosyl-L-homocysteine + Phosphatidyl-N-dimethylethanolamine (R03424, EC 2.1.1.71). Catalysed by phosphatidylethanolamine/phosphatidyl-N-methylethanolamine N-methyltransferase: H1Q58_16430.
* Phosphatidyl-N-dimethylethanolamine <=> Phosphatidylcholine. S-Adenosyl-L-methionine + Phosphatidyl-N-dimethylethanolamine <=> S-Adenosyl-L-homocysteine + Phosphatidylcholine (R01320, EC 2.1.1.71). Catalysed by phosphatidylethanolamine/phosphatidyl-N-methylethanolamine N-methyltransferase: H1Q58_16430.
* ADP <=> ATP. ATP + NDP <=> ADP + Nucleoside triphosphate (R00331, EC 2.7.4.6). Catalysed by nucleoside-diphosphate kinase: ndk (H1Q58_09350).
* L-Ornithine <=> L-Glutamate 5-semialdehyde. L-Ornithine + 2-Oxoglutarate <=> L-Glutamate 5-semialdehyde + L-Glutamate (R00667, EC 2.6.1.13). Catalysed by ornithine--oxo-acid transaminase: H1Q58_05990.
* L-Glutamate 5-semialdehyde <=> L-Glutamyl 5-phosphate. L-Glutamate 5-semialdehyde + Orthophosphate + NADP+ <=> L-Glutamyl 5-phosphate + NADPH + H+ (R03313, EC 1.2.1.41). Catalysed by glutamate-5-semialdehyde dehydrogenase: H1Q58_15890.
* S-Adenosylmethioninamine + Putrescine <=> Spermidine. S-Adenosylmethioninamine + Putrescine <=> 5'-Methylthioadenosine + Spermidine (R01920, EC 2.5.1.16). Catalysed by spermidine synthase: speE (H1Q58_13360).
* sn-Glycerol 3-phosphate <=> Glycerone phosphate. sn-Glycerol 3-phosphate + NAD+ <=> Glycerone phosphate + NADH + H+ (R00842, EC 1.1.1.94). Catalysed by glycerol-3-phosphate dehydrogenase (NAD(P)+): H1Q58_09395.
* sn-Glycerol 3-phosphate <=> Glycerone phosphate. sn-Glycerol 3-phosphate + NADP+ <=> Glycerone phosphate + NADPH + H+ (R00844, EC 1.1.1.94). Catalysed by glycerol-3-phosphate dehydrogenase (NAD(P)+): H1Q58_09395.
* sn-Glycerol 3-phosphate <=> Glycerone phosphate. sn-Glycerol 3-phosphate + FAD <=> Glycerone phosphate + FADH2 (R00848, EC 1.1.5.3). Catalysed by glycerol-3-phosphate dehydrogenase: H1Q58_11760.
* sn-Glycerol 3-phosphate <=> 1-Acyl-sn-glycerol 3-phosphate. Acyl phosphate + sn-Glycerol 3-phosphate <=> 1-Acyl-sn-glycerol 3-phosphate + Orthophosphate (R12241, EC 2.3.1.275). Catalysed by acyl phosphate:glycerol-3-phosphate acyltransferase: plsY (H1Q58_08545), H1Q58_13580.
* D-Ribulose 5-phosphate <=> D-Xylulose 5-phosphate (R01529, EC 5.1.3.1). Catalysed by ribulose-phosphate 3-epimerase: H1Q58_10150.
* 2-Polyprenyl-6-methoxy-1,4-benzoquinone <=> 2-Polyprenyl-3-methyl-6-methoxy-1,4-benzoquinone. 2-Polyprenyl-6-methoxy-1,4-benzoquinone + S-Adenosyl-L-methionine <=> 2-Polyprenyl-3-methyl-6-methoxy-1,4-benzoquinone + S-Adenosyl-L-homocysteine (R08774). Catalysed by demethylmenaquinone methyltransferase / 2-methoxy-6-polyprenyl-1,4-benzoquinol methylase: H1Q58_09360.
* D-Fructose 6-phosphate <=> D-Fructose 1,6-bisphosphate. ATP + D-Fructose 6-phosphate <=> ADP + D-Fructose 1,6-bisphosphate (R00756, EC 2.7.1.11). Catalysed by 6-phosphofructokinase 1: pfkA (H1Q58_06575).
* D-Fructose 1,6-bisphosphate <=> Glycerone phosphate + D-Glyceraldehyde 3-phosphate (R01068, EC 4.1.2.13). Catalysed by fructose-bisphosphate aldolase, class I: H1Q58_04220; fructose-bisphosphate aldolase, class II: H1Q58_13220.
* D-Glyceraldehyde 3-phosphate <=> Glycerone phosphate (R01015, EC 5.3.1.1). Catalysed by triosephosphate isomerase (TIM): H1Q58_05630.
* D-Glyceraldehyde 3-phosphate <=> 3-Phospho-D-glyceroyl phosphate. D-Glyceraldehyde 3-phosphate + Orthophosphate + NAD+ <=> 3-Phospho-D-glyceroyl phosphate + NADH + H+ (R01061, EC 1.2.1.12, 1.2.1.59). Catalysed by glyceraldehyde 3-phosphate dehydrogenase (phosphorylating): gap (H1Q58_05620); glyceraldehyde-3-phosphate dehydrogenase (NAD(P)+) (phosphorylating): H1Q58_06650.
* D-Glyceraldehyde 3-phosphate <=> 3-Phospho-D-glyceroyl phosphate. D-Glyceraldehyde 3-phosphate + Orthophosphate + NADP+ <=> 3-Phospho-D-glyceroyl phosphate + NADPH + H+ (R01063, EC 1.2.1.59). Catalysed by glyceraldehyde-3-phosphate dehydrogenase (NAD(P)+) (phosphorylating): H1Q58_06650.
* D-Glyceraldehyde 3-phosphate + D-Fructose 6-phosphate <=> D-Erythrose 4-phosphate + D-Xylulose 5-phosphate. D-Fructose 6-phosphate + D-Glyceraldehyde 3-phosphate <=> D-Erythrose 4-phosphate + D-Xylulose 5-phosphate (R01067, EC 2.2.1.1). Catalysed by transketolase: tkt (H1Q58_09685).
* D-Glyceraldehyde 3-phosphate + Sedoheptulose 7-phosphate <=> D-Xylulose 5-phosphate + D-Ribose 5-phosphate. Sedoheptulose 7-phosphate + D-Glyceraldehyde 3-phosphate <=> D-Ribose 5-phosphate + D-Xylulose 5-phosphate (R01641, EC 2.2.1.1). Catalysed by transketolase: tkt.
* D-Ribose 5-phosphate <=> 5-Phospho-alpha-D-ribose 1-diphosphate. ATP + D-Ribose 5-phosphate <=> AMP + 5-Phospho-alpha-D-ribose 1-diphosphate (R01049, EC 2.7.6.1). Catalysed by ribose-phosphate pyrophosphokinase: H1Q58_00265, H1Q58_12725.
* D-Ribose 5-phosphate <=> D-Ribulose 5-phosphate (R01056, EC 5.3.1.6). Catalysed by ribose 5-phosphate isomerase B: rpiB (H1Q58_13165).
* D-Glyceraldehyde 3-phosphate + Sedoheptulose 7-phosphate <=> D-Erythrose 4-phosphate + D-Fructose 6-phosphate. Sedoheptulose 7-phosphate + D-Glyceraldehyde 3-phosphate <=> D-Erythrose 4-phosphate + D-Fructose 6-phosphate (R08575, EC 2.2.1.2). Catalysed by transaldolase: fsa (H1Q58_13215).
* D-Fructose 6-phosphate <=> D-Fructose 1,6-bisphosphate. D-Fructose 1,6-bisphosphate + H2O <=> D-Fructose 6-phosphate + Orthophosphate (R00762, EC 3.1.3.11). Catalysed by fructose-1,6-bisphosphatase II: glpX (H1Q58_13205); fructose-1,6-bisphosphatase III: H1Q58_15300.
* 2-Oxoadipate <=> Glutaryl-CoA. 2-Oxoadipate + CoA + NAD+ <=> Glutaryl-CoA + CO2 + NADH + H+ (R01933, EC 1.2.1.-). Catalysed by dihydrolipoyl dehydrogenase: lpdA; 2-oxoglutarate dehydrogenase E2 component (dihydrolipoamide succinyltransferase): odhB.
* Indole <=> L-Tryptophan. L-Serine + Indole <=> L-Tryptophan + H2O (R00674, EC 4.2.1.20). Catalysed by tryptophan synthase alpha chain: H1Q58_02455; tryptophan synthase beta chain: trpB.
* S-Adenosyl-L-methionine <=> S-Adenosylmethioninamine. S-Adenosyl-L-methionine + H+ <=> S-Adenosylmethioninamine + CO2 (R00178, EC 4.1.1.50). Catalysed by S-adenosylmethionine decarboxylase: H1Q58_06655.
* 2,3,4,5-Tetrahydrodipicolinate <=> N-Acetyl-L-2-amino-6-oxopimelate. 2,3,4,5-Tetrahydrodipicolinate + Acetyl-CoA + H2O <=> N-Acetyl-L-2-amino-6-oxopimelate + CoA (R04364, EC 2.3.1.89). Catalysed by tetrahydrodipicolinate N-acetyltransferase: dapD (H1Q58_10695).
* L-Arginine <=> Urea + L-Ornithine. L-Arginine + H2O <=> L-Ornithine + Urea (R00551, EC 3.5.3.1). Catalysed by arginase: rocF (H1Q58_00930).
* L-Arginine <=> Agmatine. L-Arginine <=> Agmatine + CO2 (R00566, EC 4.1.1.19). Catalysed by arginine decarboxylase: H1Q58_10595.
* Agmatine <=> Putrescine. Agmatine + H2O <=> Putrescine + Urea (R01157, EC 3.5.3.11). Catalysed by agmatinase: speB (H1Q58_13355).
* Propanoyl-CoA <=> (S)-Methylmalonyl-CoA. ATP + Propanoyl-CoA + HCO3- <=> ADP + Orthophosphate + (S)-Methylmalonyl-CoA (R01859, EC 6.4.1.3). Catalysed by propionyl-CoA carboxylase beta subunit: H1Q58_07840.
* Prephenate <=> 3-(4-Hydroxyphenyl)pyruvate. Prephenate + NAD+ <=> 3-(4-Hydroxyphenyl)pyruvate + CO2 + NADH + H+ (R01728, EC 1.3.1.12). Catalysed by prephenate dehydrogenase: H1Q58_09330.
* Isocitrate <=> Oxalosuccinate. Isocitrate + NADP+ <=> Oxalosuccinate + NADPH + H+ (R01899, EC 1.1.1.42). Catalysed by isocitrate dehydrogenase: icd (H1Q58_06595).
* Oxalosuccinate <=> 2-Oxoglutarate. Oxalosuccinate <=> 2-Oxoglutarate + CO2 (R00268, EC 1.1.1.42). Catalysed by isocitrate dehydrogenase: icd.
* (S)-Malate <=> Oxaloacetate. (S)-Malate + Quinone <=> Oxaloacetate + Hydroquinone (R00361, EC 1.1.5.4). Catalysed by malate dehydrogenase (quinone): mqo (H1Q58_15955).
* (S)-Malate <=> Fumarate. (S)-Malate <=> Fumarate + H2O (R01082, EC 4.2.1.2). Catalysed by fumarate hydratase, class II: fumC (H1Q58_02130).
* alpha-D-Glucose 6-phosphate <=> beta-D-Glucose 6-phosphate (R02739, EC 5.3.1.9). Catalysed by glucose-6-phosphate isomerase: H1Q58_04495.
* D-Glucono-1,5-lactone 6-phosphate <=> 6-Phospho-D-gluconate. D-Glucono-1,5-lactone 6-phosphate + H2O <=> 6-Phospho-D-gluconate (R02035, EC 3.1.1.31). Catalysed by 6-phosphogluconolactonase: H1Q58_01705.
* 6-Phospho-D-gluconate <=> D-Ribulose 5-phosphate. 6-Phospho-D-gluconate + NADP+ <=> D-Ribulose 5-phosphate + CO2 + NADPH + H+ (R01528, EC 1.1.1.44). Catalysed by 6-phosphogluconate dehydrogenase: gnd (H1Q58_08335).
* 6-Phospho-D-gluconate <=> D-Ribulose 5-phosphate. 6-Phospho-D-gluconate + NAD+ <=> D-Ribulose 5-phosphate + CO2 + NADH + H+ (R10221, EC 1.1.1.343). Catalysed by 6-phosphogluconate dehydrogenase: gnd.
* alpha-D-Glucose 6-phosphate <=> beta-D-Fructose 6-phosphate (R02740, EC 5.3.1.9). Catalysed by glucose-6-phosphate isomerase: H1Q58_04495.
* alpha-D-Glucose 6-phosphate <=> D-Fructose 6-phosphate (R13199, EC 5.3.1.9). Catalysed by glucose-6-phosphate isomerase: H1Q58_04495.
* D-Glucose 6-phosphate <=> D-Glucose. ATP + D-Glucose <=> ADP + D-Glucose 6-phosphate (R00299, EC 2.7.1.2). Catalysed by glucokinase: H1Q58_04465.
* D-Gluconic acid <=> 6-Phospho-D-gluconate. ATP + D-Gluconic acid <=> ADP + 6-Phospho-D-gluconate (R01737, EC 2.7.1.12). Catalysed by gluconokinase: gntK (H1Q58_08345).
* D-Glucose 6-phosphate <=> D-Fructose 6-phosphate (R00771, EC 5.3.1.9). Catalysed by glucose-6-phosphate isomerase: H1Q58_04495.
* 1D-myo-Inositol 3-phosphate <=> myo-Inositol. 1D-myo-Inositol 3-phosphate + H2O <=> myo-Inositol + Orthophosphate (R01187, EC 3.1.3.25). Catalysed by myo-inositol-1(or 4)-monophosphatase: H1Q58_10570.
* Starch <=> D-Glucose 1-phosphate. Starch + Orthophosphate <=> Amylose + D-Glucose 1-phosphate (R02111, EC 2.4.1.1). Catalysed by glycogen phosphorylase: glgP (H1Q58_01740).
* Starch <=> Maltose + Dextrin. Starch <=> Dextrin + Maltose (R02112, EC 3.2.1.133). Catalysed by cyclomaltodextrinase / maltogenic alpha-amylase / neopullulanase: H1Q58_16450.
* Maltodextrin <=> Maltose. Maltodextrin + H2O <=> Maltose (R11262, EC 3.2.1.133). Catalysed by cyclomaltodextrinase / maltogenic alpha-amylase / neopullulanase: H1Q58_16450.
* L-Homoserine <=> O-Succinyl-L-homoserine. Succinyl-CoA + L-Homoserine <=> CoA + O-Succinyl-L-homoserine (R01777, EC 2.3.1.46). Catalysed by homoserine O-acetyltransferase/O-succinyltransferase: H1Q58_13755.
* O-Succinyl-L-homoserine <=> Succinate + L-Cystathionine. O-Succinyl-L-homoserine + L-Cysteine <=> L-Cystathionine + Succinate (R03260, EC 2.5.1.48). Catalysed by cystathionine gamma-synthase: H1Q58_04535, H1Q58_11090, H1Q58_11555.
* Succinate <=> Succinyl-CoA. ATP + Succinate + CoA <=> ADP + Orthophosphate + Succinyl-CoA (R00405, EC 6.2.1.5). Catalysed by succinyl-CoA synthetase alpha subunit: sucD (H1Q58_10015); succinyl-CoA synthetase beta subunit: sucC (H1Q58_10020).
* Succinate <=> Fumarate. Quinone + Succinate <=> Hydroquinone + Fumarate (R02164, EC 1.3.5.1). Catalysed by succinate dehydrogenase flavoprotein subunit: sdhA (H1Q58_06820); succinate dehydrogenase iron-sulfur subunit: sdhB (H1Q58_06825); succinate dehydrogenase cytochrome b subunit: H1Q58_06815.
* Succinate <=> Succinyl-CoA. Succinyl-CoA + Acetate <=> Acetyl-CoA + Succinate (R10343, EC 2.8.3.18). Catalysed by succinyl-CoA:acetate CoA-transferase: H1Q58_14540, H1Q58_14550.
* L-Threonine <=> 2-Oxobutanoate. L-Threonine <=> 2-Oxobutanoate + Ammonia (R00996, EC 4.3.1.19). Catalysed by threonine dehydratase: ilvA.
* Penicillin <=> 6-Aminopenicillanate. Penicillin + H2O <=> Carboxylate + 6-Aminopenicillanate (R02170, EC 3.5.1.11). Catalysed by penicillin G amidase: H1Q58_02520.
* Fe-coproporphyrin III <=> Coproporphyrin III. Fe-coproporphyrin III + 2 H+ <=> Coproporphyrin III + Fe2+ (R11329, EC 4.99.1.9). Catalysed by protoporphyrin/coproporphyrin ferrochelatase: hemH.
* Aminofructose 6-phosphate <=> Iminoerythrose 4-phosphate. Aminofructose 6-phosphate + D-Ribose 5-phosphate <=> Iminoerythrose 4-phosphate + Sedoheptulose 7-phosphate (R06590, EC 2.2.1.1). Catalysed by transketolase: tkt.
* 4,4'-Diaponeurosporene <=> 4,4'-Diaponeurosporenic acid. 4,4'-Diaponeurosporene + 3 Reduced acceptor + 3 Oxygen <=> 4,4'-Diaponeurosporenic acid + 3 Acceptor + 4 H2O (R07654). Catalysed by diapolycopene oxygenase: crtI (H1Q58_03735), crtI (H1Q58_14400).
* 4,4'-Diaponeurosporene <=> 4,4'-Diapolycopene. 4,4'-Diaponeurosporene + FAD <=> 4,4'-Diapolycopene + FADH2 (R09746, EC 1.3.8.2). Catalysed by 4,4'-diapophytoene desaturase: crtI.
* 4,4'-Diapolycopene <=> 4,4'-Diapolycopenedial. 4,4'-Diapolycopene + 4 Reduced acceptor + 4 Oxygen <=> 4,4'-Diapolycopenedial + 4 Acceptor + 6 H2O (R09671, EC 1.14.99.44). Catalysed by diapolycopene oxygenase: crtI.
* AMP <=> ADP. ATP + AMP <=> 2 ADP (R00127, EC 2.7.4.3). Catalysed by adenylate kinase: H1Q58_00775.
* IMP <=> 1-(5'-Phosphoribosyl)-5-formamido-4-imidazolecarboxamide. IMP + H2O <=> 1-(5'-Phosphoribosyl)-5-formamido-4-imidazolecarboxamide (R01127, EC 3.5.4.10). Catalysed by phosphoribosylaminoimidazolecarboxamide formyltransferase / IMP cyclohydrolase: purH (H1Q58_04670).
* IMP <=> Xanthosine 5'-phosphate. IMP + NAD+ + H2O <=> Xanthosine 5'-phosphate + NADH + H+ (R01130, EC 1.1.1.205). Catalysed by IMP dehydrogenase: guaB (H1Q58_00060).
* Xanthosine 5'-phosphate <=> Xanthine. Xanthosine 5'-phosphate + Diphosphate <=> Xanthine + 5-Phospho-alpha-D-ribose 1-diphosphate (R02142, EC 2.4.2.22, 2.4.2.8). Catalysed by hypoxanthine phosphoribosyltransferase: hpt (H1Q58_00335); xanthine phosphoribosyltransferase: H1Q58_01660.
* Xanthosine <=> Xanthine. Xanthosine + Orthophosphate <=> Xanthine + alpha-D-Ribose 1-phosphate (R02297, EC 2.4.2.1). Catalysed by purine-nucleoside phosphorylase: deoD (H1Q58_08915).
* L-Asparagine <=> L-Aspartate. L-Asparagine + H2O <=> L-Aspartate + Ammonia (R00485, EC 3.5.1.1). Catalysed by L-asparaginase: H1Q58_09430.
* L-Asparagine <=> L-Aspartate. ATP + L-Aspartate + L-Glutamine + H2O <=> AMP + Diphosphate + L-Asparagine + L-Glutamate (R00578, EC 6.3.5.4). Catalysed by asparagine synthase (glutamine-hydrolysing): H1Q58_12375.
* Ethanol <=> Acetaldehyde. Ethanol + NAD+ <=> Acetaldehyde + NADH + H+ (R00754, EC 1.1.1.1). Catalysed by S-(hydroxymethyl)glutathione dehydrogenase / alcohol dehydrogenase: H1Q58_13650.
* 5-Phosphoribosylamine <=> 5-Phospho-alpha-D-ribose 1-diphosphate. 5-Phosphoribosylamine + Diphosphate + L-Glutamate <=> L-Glutamine + 5-Phospho-alpha-D-ribose 1-diphosphate + H2O (R01072, EC 2.4.2.14). Catalysed by amidophosphoribosyltransferase: H1Q58_04655.
* L-Leucine <=> 4-Methyl-2-oxopentanoate. L-Leucine + H2O + NAD+ <=> 4-Methyl-2-oxopentanoate + Ammonia + NADH + H+ (R01088, EC 1.4.1.9). Catalysed by leucine dehydrogenase: H1Q58_07775.
* L-Leucine <=> 4-Methyl-2-oxopentanoate. L-Leucine + 2-Oxoglutarate <=> 4-Methyl-2-oxopentanoate + L-Glutamate (R01090, EC 2.6.1.42). Catalysed by branched-chain amino acid aminotransferase: ilvE, H1Q58_15920.
* Butanoyl-CoA <=> Crotonoyl-CoA. Butanoyl-CoA + FAD <=> FADH2 + Crotonoyl-CoA (R01175, EC 1.3.8.1, 1.3.8.7). Catalysed by butyryl-CoA dehydrogenase: H1Q58_13255; acyl-CoA dehydrogenase: H1Q58_02435, H1Q58_14035.
* alpha-D-Glucose <=> beta-D-Glucose (R01602, EC 5.1.3.3). Catalysed by aldose 1-epimerase: H1Q58_03700.
* beta-D-Glucose <=> beta-D-Glucose 6-phosphate. ATP + beta-D-Glucose <=> ADP + beta-D-Glucose 6-phosphate (R01600, EC 2.7.1.2). Catalysed by glucokinase: H1Q58_04465.
* Apo-[acyl-carrier protein] <=> Acyl-carrier protein. CoA + Apo-[acyl-carrier protein] <=> Adenosine 3',5'-bisphosphate + Acyl-carrier protein (R01625, EC 2.7.8.7). Catalysed by holo-[acyl-carrier protein] synthase: H1Q58_02760.
* alpha-D-Glucose <=> alpha-D-Glucose 6-phosphate. ATP + alpha-D-Glucose <=> ADP + alpha-D-Glucose 6-phosphate (R01786, EC 2.7.1.2). Catalysed by glucokinase: H1Q58_04465.
* N6-Acetyl-LL-2,6-diaminoheptanedioate <=> LL-2,6-Diaminoheptanedioate. N6-Acetyl-LL-2,6-diaminoheptanedioate + H2O <=> Acetate + LL-2,6-Diaminoheptanedioate (R02733, EC 3.5.1.47). Catalysed by N-acetyldiaminopimelate deacetylase: H1Q58_10690.
* (S)-3-Hydroxybutanoyl-CoA <=> Crotonoyl-CoA. (S)-3-Hydroxybutanoyl-CoA <=> Crotonoyl-CoA + H2O (R03026, EC 4.2.1.150). Catalysed by short-chain-enoyl-CoA hydratase: H1Q58_05445.
* (S)-2-Methylbutanoyl-CoA <=> 2-Methylbut-2-enoyl-CoA. (S)-2-Methylbutanoyl-CoA + Acceptor <=> 2-Methylbut-2-enoyl-CoA + Reduced acceptor (R03172, EC 1.3.8.1, 1.3.8.7). Catalysed by butyryl-CoA dehydrogenase: H1Q58_13255; acyl-CoA dehydrogenase: H1Q58_02435, H1Q58_14035.
* Links (S)-2-Methylbutanoyl-CoA and CoA. (S)-2-Methylbutanoyl-CoA + Enzyme N6-(dihydrolipoyl)lysine <=> CoA + [Dihydrolipoyllysine-residue (2-methylpropanoyl)transferase] S-(2-methylbutanoyl)dihydrolipoyllysine (R03174, EC 2.3.1.168). Catalysed by 2-oxoisovalerate dehydrogenase E2 component (dihydrolipoyl transacylase): H1Q58_07800.
* 5-Phosphoribosylamine <=> 5'-Phosphoribosylglycinamide. ATP + 5-Phosphoribosylamine + Glycine <=> ADP + Orthophosphate + 5'-Phosphoribosylglycinamide (R04144, EC 6.3.4.13). Catalysed by phosphoribosylamine---glycine ligase: purD (H1Q58_04675).
* 5'-Phosphoribosylglycinamide <=> 5'-Phosphoribosyl-N-formylglycinamide. 10-Formyltetrahydrofolate + 5'-Phosphoribosylglycinamide <=> Tetrahydrofolate + 5'-Phosphoribosyl-N-formylglycinamide (R04325, EC 2.1.2.2). Catalysed by phosphoribosylglycinamide formyltransferase 1: purN (H1Q58_04665).
* 5'-Phosphoribosyl-N-formylglycinamide <=> 2-(Formamido)-N1-(5'-phosphoribosyl)acetamidine. ATP + 5'-Phosphoribosyl-N-formylglycinamide + L-Glutamine + H2O <=> ADP + Orthophosphate + 2-(Formamido)-N1-(5'-phosphoribosyl)acetamidine + L-Glutamate (R04463, EC 6.3.5.3). Catalysed by phosphoribosylformylglycinamidine synthase subunit PurS: purS (H1Q58_04640); phosphoribosylformylglycinamidine synthase subunit PurQ / glutaminase: purQ; phosphoribosylformylglycinamidine synthase subunit PurL: purL (H1Q58_04650).
* 2-(Formamido)-N1-(5'-phosphoribosyl)acetamidine <=> Aminoimidazole ribotide. ATP + 2-(Formamido)-N1-(5'-phosphoribosyl)acetamidine <=> ADP + Orthophosphate + Aminoimidazole ribotide (R04208, EC 6.3.3.1). Catalysed by phosphoribosylformylglycinamidine cyclo-ligase: H1Q58_04660.
* Aminoimidazole ribotide <=> 5-Carboxyamino-1-(5-phospho-D-ribosyl)imidazole. ATP + Aminoimidazole ribotide + HCO3- <=> ADP + Orthophosphate + 5-Carboxyamino-1-(5-phospho-D-ribosyl)imidazole (R07404, EC 6.3.4.18). Catalysed by 5-(carboxyamino)imidazole ribonucleotide synthase: purK (H1Q58_04625).
* 5-Carboxyamino-1-(5-phospho-D-ribosyl)imidazole <=> 1-(5-Phospho-D-ribosyl)-5-amino-4-imidazolecarboxylate (R07405, EC 5.4.99.18). Catalysed by 5-(carboxyamino)imidazole ribonucleotide mutase: purE (H1Q58_04620).
* 1-(5-Phospho-D-ribosyl)-5-amino-4-imidazolecarboxylate <=> 1-(5'-Phosphoribosyl)-5-amino-4-(N-succinocarboxamide)-imidazole. ATP + 1-(5-Phospho-D-ribosyl)-5-amino-4-imidazolecarboxylate + L-Aspartate <=> ADP + Orthophosphate + 1-(5'-Phosphoribosyl)-5-amino-4-(N-succinocarboxamide)-imidazole (R04591, EC 6.3.2.6). Catalysed by phosphoribosylaminoimidazole-succinocarboxamide synthase: H1Q58_04635.
* 1-(5'-Phosphoribosyl)-5-amino-4-(N-succinocarboxamide)-imidazole <=> 1-(5'-Phosphoribosyl)-5-amino-4-imidazolecarboxamide. 1-(5'-Phosphoribosyl)-5-amino-4-(N-succinocarboxamide)-imidazole <=> Fumarate + 1-(5'-Phosphoribosyl)-5-amino-4-imidazolecarboxamide (R04559, EC 4.3.2.2). Catalysed by adenylosuccinate lyase: purB (H1Q58_04630).
* 1-(5'-Phosphoribosyl)-5-amino-4-imidazolecarboxamide <=> 1-(5'-Phosphoribosyl)-5-formamido-4-imidazolecarboxamide. 10-Formyltetrahydrofolate + 1-(5'-Phosphoribosyl)-5-amino-4-imidazolecarboxamide <=> Tetrahydrofolate + 1-(5'-Phosphoribosyl)-5-formamido-4-imidazolecarboxamide (R04560, EC 2.1.2.3). Catalysed by phosphoribosylaminoimidazolecarboxamide formyltransferase / IMP cyclohydrolase: purH.
* N6-Acetyl-LL-2,6-diaminoheptanedioate <=> N-Acetyl-L-2-amino-6-oxopimelate. N6-Acetyl-LL-2,6-diaminoheptanedioate + 2-Oxoglutarate <=> N-Acetyl-L-2-amino-6-oxopimelate + L-Glutamate (R04467, EC 2.6.1.-). Catalysed by aminotransferase: H1Q58_11320.
* 2-Octaprenyl-6-methoxy-1,4-benzoquinone <=> 2-Octaprenyl-3-methyl-6-methoxy-1,4-benzoquinone. 2-Octaprenyl-6-methoxy-1,4-benzoquinone + S-Adenosyl-L-methionine <=> 2-Octaprenyl-3-methyl-6-methoxy-1,4-benzoquinone + S-Adenosyl-L-homocysteine (R04990). Catalysed by demethylmenaquinone methyltransferase / 2-methoxy-6-polyprenyl-1,4-benzoquinol methylase: H1Q58_09360.
* UDP-glucose <=> D-Glucose 1-phosphate. UTP + D-Glucose 1-phosphate <=> Diphosphate + UDP-glucose (R00289, EC 2.7.7.9). Catalysed by UTP--glucose-1-phosphate uridylyltransferase: galU (H1Q58_11700), galU (H1Q58_12365).
* D-Fructose <=> D-Fructose 6-phosphate. ATP + D-Fructose <=> ADP + D-Fructose 6-phosphate (R00760, EC 2.7.1.4). Catalysed by fructokinase: H1Q58_12680, H1Q58_14255.
* Sucrose 6'-phosphate <=> Sucrose. Sucrose 6'-phosphate + H2O <=> Sucrose + Orthophosphate (R00805, EC 3.1.3.24). Catalysed by sucrose-6-phosphatase: H1Q58_02650.
* Sucrose <=> D-Fructose. Sucrose + H2O <=> D-Fructose + D-Glucose (R00801, EC 3.2.1.20, 3.2.1.26). Catalysed by alpha-glucosidase: H1Q58_04490, H1Q58_04505; beta-fructofuranosidase: H1Q58_12685.
* (S)-3-Methyl-2-oxopentanoic acid + Enzyme N6-(lipoyl)lysine <=> [Dihydrolipoyllysine-residue (2-methylpropanoyl)transferase] S-(2-methylbutanoyl)dihydrolipoyllysine + CO2 (R04225, EC 1.2.4.4). Catalysed by 2-oxoisovalerate dehydrogenase E1 component subunit alpha: H1Q58_07790; 2-oxoisovalerate dehydrogenase E1 component subunit beta: H1Q58_07795.
* Enzyme N6-(dihydrolipoyl)lysine + NAD+ <=> Enzyme N6-(lipoyl)lysine + NADH + H+ (R07618, EC 1.8.1.4). Catalysed by dihydrolipoyl dehydrogenase: lpdA.

Other genes on the map:
* H1Q58_14045: nitric oxide synthase oxygenase [K00491; EC 1.14.14.47]
* plsX (H1Q58_10105): phosphate acyltransferase PlsX [K03621; EC 2.3.1.274]

Name of this pathway: Biosynthesis of secondary metabolites - Planococcus dechangensis
KEGG pathway pdec01110

Modules complete in this genome:
* Valine/isoleucine biosynthesis, pyruvate => valine / 2-oxobutanoate => isoleucine (M00019)
* Cysteine biosynthesis, serine => cysteine (M00021)
* Shikimate pathway, phosphoenolpyruvate + erythrose-4P => chorismate (M00022)
* Tryptophan biosynthesis, chorismate => tryptophan (M00023)
* Riboflavin biosynthesis, plants and bacteria, GTP => riboflavin/FMN/FAD (M00125)
* C10-C20 isoprenoid biosynthesis, bacteria (M00364)
* Histidine biosynthesis, PRPP => histidine (M00026)
* Glyoxylate cycle (M00012)
* Menaquinone biosynthesis, chorismate (+ polyprenyl-PP) => menaquinol (M00116)
* Pantothenate biosynthesis, valine/L-aspartate => pantothenate (M00119)
* Threonine biosynthesis, aspartate => homoserine => threonine (M00018)
* C5 isoprenoid biosynthesis, non-mevalonate pathway (M00096)
* Leucine biosynthesis, 2-oxoisovalerate => 2-oxoisocaproate (M00432)

Related pathways:
* Glycolysis / Gluconeogenesis; Citrate cycle (TCA cycle); Pentose phosphate pathway; Ascorbate and aldarate metabolism; Steroid biosynthesis; Ubiquinone and other terpenoid-quinone biosynthesis; Arginine biosynthesis; Purine metabolism; Alanine, aspartate and glutamate metabolism; Glycine, serine and threonine metabolism; Monobactam biosynthesis; Cysteine and methionine metabolism; Valine, leucine and isoleucine degradation; Valine, leucine and isoleucine biosynthesis; Lysine biosynthesis; Carbapenem biosynthesis; Histidine metabolism; Tryptophan metabolism; Phenylalanine, tyrosine and tryptophan biosynthesis; Novobiocin biosynthesis; Cyanoamino acid metabolism; Starch and sucrose metabolism; Streptomycin biosynthesis; Glycerophospholipid metabolism; alpha-Linolenic acid metabolism; Glyoxylate and dicarboxylate metabolism; Butanoate metabolism; Riboflavin metabolism; Pantothenate and CoA biosynthesis; Porphyrin metabolism; Terpenoid backbone biosynthesis; Carotenoid biosynthesis; Sesquiterpenoid and triterpenoid biosynthesis; Biosynthesis of various plant secondary metabolites
